A KEGG organism pathway
Organism: Helicobacter typhlonius (Prokaryotes > Bacteria > Campylobacterota > Helicobacter)
Projected from a reference pathway through KEGG orthologs, so not all of it need apply to this organism.

Reaction sequence 1
(1) Nitrate => Nitrite. Nitrite + Acceptor + H2O <=> Nitrate + Reduced acceptor (R00798, EC 1.7.99.-). Catalysed by nitrate reductase (cytochrome): BN2458_PEG1458; nitrate reductase (cytochrome), electron transfer subunit: BN2458_PEG1461. Alternatively: 2 Ferrocytochrome + Nitrate <=> 2 Ferricytochrome + Nitrite + H2O (R03071, EC 1.9.6.1). Catalysed by nitrate reductase (cytochrome): BN2458_PEG1458.
(2) Nitrite => Ammonia. Ammonia + 2 H2O + 6 Ferricytochrome c <=> Nitrite + 6 Ferrocytochrome c + 6 H+ (R05712, EC 1.7.2.2). Catalysed by nitrite reductase (cytochrome c-552): BN2458_PEG0787; cytochrome c nitrite reductase small subunit: BN2458_PEG0788.

The pathway described above: Nitrogen cycle - Helicobacter typhlonius
KEGG pathway hty01310
Class: Pathway map

This map is essentially the same as map00910 Nitrogen metabolism, but an emphasis here is how chemical compounds are transformed as a biogeochemical cycle and how different microorganisms are involved in specific transformation processes represented by KEGG module M numbers. They include: nitrogen fixation of converting atmospheric nitrogen to ammonia by diazotrophs, such as Rhizobium and Klebsiella, nitrification or oxidation of ammonia to nitrite and nitrate by denitrifying bacteria, such as Nitrosospira, denitrification or reduction of nitrate ultimately to molecular nitrogen by denitrifying bacteria, such as Pseudomonas, dissimilatory nitrate reduction from nitrate to ammonia by many bacteria including Enterobacteria, and annamox or anaerobic ammonium oxidation for conversion of nitrite and ammonium ion directly to molecular nitrogen by certain Planctomycetota. In the nitrogen cycle, eukaryotes are involved only in the energy-consuming assimilatory nitrate reduction. More details of organism groups responsible for each transformation step can be viewed from Taxonomy mapping.

Modules complete in this genome
- Dissimilatory nitrate reduction, nitrate => ammonia (M00530)
